# Cardiolipin Biosynthesis CL(14:0/18:4(6Z,9Z,12Z,15Z)/20:5(5Z,8Z,11Z,14Z,17Z)/14:0) (PW203116)

Organism: Homo sapiens
Category: Metabolic

## Summary
Cardiolipin (CL) is an important component of the inner mitochondrial membrane where it constitutes about 20% of the total lipid composition. It is essential for the optimal function of numerous enzymes that are involved in mitochondrial energy metabolism (Wikipedia). Cardiolipin biosynthesis occurs mainly in the mitochondria, but there also exists an alternative synthesis route for CDP-diacylglycerol that takes place in the endoplasmic reticulum. This second route may supplement this pathway. All membrane-localized enzymes are coloured dark green in the image. First, dihydroxyacetone phosphate (or glycerone phosphate) from glycolysis is used by the cytosolic enzyme glycerol-3-phosphate dehydrogenase [NAD(+)] to synthesize sn-glycerol 3-phosphate. Second, the mitochondrial outer membrane enzyme glycerol-3-phosphate acyltransferase esterifies an acyl-group to the sn-1 position of sn-glycerol 3-phosphate to form 1-acyl-sn-glycerol 3-phosphate (lysophosphatidic acid or LPA). Third, the enzyme 1-acyl-sn-glycerol-3-phosphate acyltransferase converts LPA into phosphatidic acid (PA or 1,2-diacyl-sn-glycerol 3-phosphate) by esterifying an acyl-group to the sn-2 position of the glycerol backbone. PA is then transferred to the inner mitochondrial membrane to continue cardiolipin synthesis. Fourth, magnesium-dependent phosphatidate cytidylyltransferase catalyzes the conversion of PA into CDP-diacylglycerol. Fifth, CDP-diacylglycerol--glycerol-3-phosphate 3-phosphatidyltransferase synthesizes phosphatidylglycerophosphate (PGP). Sixth, phosphatidylglycerophosphatase and protein-tyrosine phosphatase dephosphorylates PGP to form phosphatidylglycerol (PG). Last, cardiolipin synthase catalyzes the synthesis of cardiolipin by transferring a phosphatidyl group from a second CDP-diacylglycerol to PG. It requires a divalent metal cation cofactor.

## Reactions among these elements
1. Dihydroxyacetone phosphate + NADH => Glycerol 3-phosphate + NAD; catalysed by Glycerol-3-phosphate dehydrogenase [NAD(+)], cytoplasmic (GPD1)
2. Tetradecanoyl-CoA  + Glycerol 3-phosphate => Coenzyme A + LysoPA(14:0/0:0); catalysed by Glycerol-3-phosphate acyltransferase (GPAM), glycerol-3-phosphate acyltransferase
3. LysoPA(14:0/0:0) + Stearidonoyl-CoA => Coenzyme A + PA(14:0/18:4(6Z,9Z,12Z,15Z)); catalysed by 1-Acyl-sn-glycerol-3-phosphate acyltransferase epsilon

## Proteins
Glycerol-3-phosphate dehydrogenase [NAD(+)], cytoplasmic (GPD1, P21695); 1-Acyl-sn-glycerol-3-phosphate acyltransferase epsilon (AGPAT5, Q9NUQ2); Phosphatidate cytidylyltransferase 2 (CDS2, O95674); CDP-diacylglycerol--glycerol-3-phosphate 3-phosphatidyltransferase, mitochondrial (PGS1, Q32NB8); Phosphatidylglycerophosphatase and protein-tyrosine phosphatase 1 (PTPMT1, Q8WUK0); Cardiolipin synthase (CRLS1, Q9UJA2); Glycerol-3-phosphate acyltransferase

## Genes in the diagram
GPAM

## Metabolites
Coenzyme A; Cytidine monophosphate; Cytidine triphosphate; Dihydroxyacetone phosphate; Glycerol 3-phosphate; Hydrogen Ion; LysoPA(14:0/0:0); NAD; NADH; PA(14:0/18:4(6Z,9Z,12Z,15Z)); PG(16:0/16:0); Phosphate; Pyrophosphate; Stearidonoyl-CoA; Tetradecanoyl-CoA ; Water

## References
PMID 16678169, PMID 21173190, PMID 22409430, PMID 16460752